Lysine metabolism in Saccharomyces cerevisiae S288C
Subsystem of Model Exported from COBRA Toolbox (hongzhonglu/yeast_GEM_multi_omics_analysis), a genome-scale metabolic model of Saccharomyces cerevisiae S288C. It holds 7 reactions and 10 genes.

1. 2-aminoadipate transaminase
   2-oxoadipic acid + L-glutamate <=> 2-oxoglutarate + L-2-aminoadipate  (cytoplasm)
   Genes: YER152C or ARO8 [YGL202W] or BNA3 [YJL060W]

2. L-aminoadipate-semialdehyde dehydrogenase (NADPH)
   ATP + H+ + L-2-aminoadipate + NADPH => AMP + diphosphate + L-allysine + NADP(+)  (cytoplasm)
   Genes: LYS2 [YBR115C] and LYS5 [YGL154C]

3. saccharopine dehydrogenase (NADP, L-glutamate forming)
   H+ + L-allysine + L-glutamate + NADPH => H2O + L-saccharopine + NADP(+)  (cytoplasm)
   Genes: LYS9 [YNR050C]

4. saccharopine dehydrogenase (NAD, L-lysine forming)
   H2O + L-saccharopine + NAD => 2-oxoglutarate + H+ + L-lysine + NADH  (cytoplasm)
   Genes: LYS1 [YIR034C]

5. 2-methylcitrate dehydratase
   homocitrate <=> but-1-ene-1,2,4-tricarboxylic acid + H2O  (cytoplasm)
   Genes: LYS4 [YDR234W]
   Note: MetaNetX ID curated (PR #220)

6. homoacontinate hydratase
   but-1-ene-1,2,4-tricarboxylic acid + H2O <=> homoisocitrate  (cytoplasm)
   Genes: ACO2 [YJL200C] or LYS4 [YDR234W]

7. homoisocitrate dehydrogenase
   homoisocitrate + NAD => 2-oxoadipic acid + CO2 + NADH  (cytoplasm)
   Genes: LYS12 [YIL094C]
   Note: model.S(606,430) curated (PR #222)

Genes: YER152C, ARO8, BNA3, LYS4, ACO2, LYS12, LYS2, LYS5, LYS1, LYS9